# Biosynthesis of cofactors - Phaseolus vulgaris (common bean) (part 1 of 2)
KEGG pathway pvu01240
Organism: Phaseolus vulgaris (common bean) (Eukaryotes > Plants > Eudicots > Pea family)
Derived from the reference map by orthology, which does not show that the pathway is active here.
Class: Pathway map

Heme biosynthesis, plants and bacteria, glutamate => heme (module M00121, complete in this genome):
(1) L-Glutamate => L-Glutamyl-tRNA(Glu). tRNA(Glu) + L-Glutamate + ATP <=> L-Glutamyl-tRNA(Glu) + Diphosphate + AMP (R05578, EC 6.1.1.17). Catalysed by glutamyl-tRNA synthetase: ERS (137818464), 137830133.
(2) L-Glutamyl-tRNA(Glu) => (S)-4-Amino-5-oxopentanoate. L-Glutamyl-tRNA(Glu) + NADPH + H+ <=> (S)-4-Amino-5-oxopentanoate + tRNA(Glu) + NADP+ (R04109, EC 1.2.1.70). Catalysed by glutamyl-tRNA reductase: 137811919, 137822754, 137827204.
(3) (S)-4-Amino-5-oxopentanoate => 5-Aminolevulinate. 5-Aminolevulinate <=> (S)-4-Amino-5-oxopentanoate (R02272, EC 5.4.3.8). Catalysed by glutamate-1-semialdehyde 2,1-aminomutase: 137821093.
(4) 5-Aminolevulinate => Porphobilinogen. 2 5-Aminolevulinate <=> Porphobilinogen + 2 H2O (R00036, EC 4.2.1.24). Catalysed by porphobilinogen synthase: 137820075.
(5) Porphobilinogen => Hydroxymethylbilane. 4 Porphobilinogen + H2O <=> Hydroxymethylbilane + 4 Ammonia (R00084, EC 2.5.1.61). Catalysed by hydroxymethylbilane synthase: 137810266, 137830682.
(6) Hydroxymethylbilane => Uroporphyrinogen III. Hydroxymethylbilane <=> Uroporphyrinogen III + H2O (R03165, EC 4.2.1.75). Catalysed by uroporphyrinogen-III synthase: HEMD (137821028).
(7) Uroporphyrinogen III => Coproporphyrinogen III. Uroporphyrinogen III <=> Coproporphyrinogen III + 4 CO2 (R03197, EC 4.1.1.37). Catalysed by uroporphyrinogen decarboxylase: HEME2 (137815141), HEME1 (137835129).
(8) Coproporphyrinogen III => Protoporphyrinogen IX. Coproporphyrinogen III + Oxygen <=> Protoporphyrinogen IX + 2 CO2 + 2 H2O (R03220, EC 1.3.3.3). Catalysed by coproporphyrinogen III oxidase: 137825581.
(9) Protoporphyrinogen IX => Protoporphyrin. Protoporphyrinogen IX + 3 Oxygen <=> Protoporphyrin + 3 Hydrogen peroxide (R03222, EC 1.3.3.4). Catalysed by protoporphyrinogen/coproporphyrinogen III oxidase: HEMG2 (137813713), 137830151.
(10) Protoporphyrin => Heme. Protoporphyrin + Fe2+ <=> Heme + 2 H+ (R00310, EC 4.98.1.1). Catalysed by protoporphyrin/coproporphyrin ferrochelatase: 137812535, 137820953, 137824422, 137837918.

Phylloquinone biosynthesis, chorismate (+ phytyl-PP) => phylloquinol (module M00932, complete in this genome):
(1) Chorismate <=> Isochorismate (R01717, EC 5.4.4.2). Catalysed by menaquinone-specific isochorismate synthase: 137818333; isochorismate synthase / 2-succinyl-5-enolpyruvyl-6-hydroxy-3-cyclohexene-1-carboxylate synthase / 2-succinyl-6-hydroxy-2,4-cyclohexadiene-1-carboxylate synthase / o-succinylbenzoate synthase: PHYLLO (137834760).
(2) Isochorismate => 2-Succinyl-5-enolpyruvyl-6-hydroxy-3-cyclohexene-1-carboxylate. Isochorismate + 2-Oxoglutarate <=> 2-Succinyl-5-enolpyruvyl-6-hydroxy-3-cyclohexene-1-carboxylate + CO2 (R08165, EC 2.2.1.9). Catalysed by isochorismate synthase / 2-succinyl-5-enolpyruvyl-6-hydroxy-3-cyclohexene-1-carboxylate synthase / 2-succinyl-6-hydroxy-2,4-cyclohexadiene-1-carboxylate synthase / o-succinylbenzoate synthase: PHYLLO.
(3) 2-Succinyl-5-enolpyruvyl-6-hydroxy-3-cyclohexene-1-carboxylate => (1R,6R)-6-Hydroxy-2-succinylcyclohexa-2,4-diene-1-carboxylate. 2-Succinyl-5-enolpyruvyl-6-hydroxy-3-cyclohexene-1-carboxylate <=> (1R,6R)-6-Hydroxy-2-succinylcyclohexa-2,4-diene-1-carboxylate + Pyruvate (R08166, EC 4.2.99.20). Catalysed by isochorismate synthase / 2-succinyl-5-enolpyruvyl-6-hydroxy-3-cyclohexene-1-carboxylate synthase / 2-succinyl-6-hydroxy-2,4-cyclohexadiene-1-carboxylate synthase / o-succinylbenzoate synthase: PHYLLO.
(4) (1R,6R)-6-Hydroxy-2-succinylcyclohexa-2,4-diene-1-carboxylate => 2-Succinylbenzoate. 2-Succinylbenzoate + H2O <=> (1R,6R)-6-Hydroxy-2-succinylcyclohexa-2,4-diene-1-carboxylate (R04031, EC 4.2.1.113). Catalysed by isochorismate synthase / 2-succinyl-5-enolpyruvyl-6-hydroxy-3-cyclohexene-1-carboxylate synthase / 2-succinyl-6-hydroxy-2,4-cyclohexadiene-1-carboxylate synthase / o-succinylbenzoate synthase: PHYLLO.
(5) 2-Succinylbenzoate => 2-Succinylbenzoyl-CoA. ATP + 2-Succinylbenzoate + CoA <=> AMP + Diphosphate + 2-Succinylbenzoyl-CoA (R04030, EC 6.2.1.26). Catalysed by o-succinylbenzoate---CoA ligase: AAE14 (137832024).
(6) 2-Succinylbenzoyl-CoA => 1,4-Dihydroxy-2-naphthoyl-CoA. 2-Succinylbenzoyl-CoA <=> 1,4-Dihydroxy-2-naphthoyl-CoA + H2O (R07263, EC 4.1.3.36). Catalysed by naphthoate synthase: ECHID (137806553).
(7) 1,4-Dihydroxy-2-naphthoyl-CoA => 1,4-Dihydroxy-2-naphthoate. 1,4-Dihydroxy-2-naphthoyl-CoA + H2O <=> 1,4-Dihydroxy-2-naphthoate + CoA (R07262, EC 3.1.2.28). Catalysed by 1,4-dihydroxy-2-naphthoyl-CoA hydrolase: 137820796, 137825823.
(8) 1,4-Dihydroxy-2-naphthoate => 2-Carboxy-1,4-naphthoquinone. Reaction R12254. No gene is listed for this step.
(9) 2-Carboxy-1,4-naphthoquinone + Phytyl diphosphate => 2-Phytyl-1,4-naphthoquinone. Phytyl diphosphate + 2-Carboxy-1,4-naphthoquinone <=> 2-Phytyl-1,4-naphthoquinone + Diphosphate + CO2 (R12255, EC 2.5.1.130). Catalysed by 2-carboxy-1,4-naphthoquinone phytyltransferase: ABC4 (137811871).
(10) 2-Phytyl-1,4-naphthoquinone => Demethylphylloquinol. 2-Phytyl-1,4-naphthoquinone + NADPH + H+ <=> Demethylphylloquinol + NADP+ (R11061, EC 1.6.5.12). Catalysed by demethylphylloquinone reductase: NDC1 (137812511).
(11) Demethylphylloquinol => Phylloquinol. Demethylphylloquinol + S-Adenosyl-L-methionine <=> Phylloquinol + S-Adenosyl-L-homocysteine (R04994, EC 2.1.1.329). Catalysed by demethylphylloquinol methyltransferase: MENG (137810554).

Riboflavin biosynthesis, plants and bacteria, GTP => riboflavin/FMN/FAD (module M00125, complete in this genome):
(1) GTP => 2,5-Diamino-6-(5-phospho-D-ribosylamino)pyrimidin-4(3H)-one. GTP + 4 H2O <=> Formate + 2,5-Diamino-6-(5-phospho-D-ribosylamino)pyrimidin-4(3H)-one + 2 Orthophosphate (R00425, EC 3.5.4.25). Catalysed by 3,4-dihydroxy 2-butanone 4-phosphate synthase / GTP cyclohydrolase II: 137809793, 137811873, RIBA3 (137817010), 137832768.
(2) 2,5-Diamino-6-(5-phospho-D-ribosylamino)pyrimidin-4(3H)-one => 5-Amino-6-(5'-phosphoribosylamino)uracil. 2,5-Diamino-6-(5-phospho-D-ribosylamino)pyrimidin-4(3H)-one + H2O <=> 5-Amino-6-(5'-phosphoribosylamino)uracil + Ammonia (R03459, EC 3.5.4.26). Catalysed by diaminohydroxyphosphoribosylaminopyrimidine deaminase / 5-amino-6-(5-phosphoribosylamino)uracil reductase: 137819021, 137824174.
(3) 5-Amino-6-(5'-phosphoribosylamino)uracil => 5-Amino-6-(5'-phospho-D-ribitylamino)uracil. 5-Amino-6-(5'-phospho-D-ribitylamino)uracil + NADP+ <=> 5-Amino-6-(5'-phosphoribosylamino)uracil + NADPH + H+ (R03458, EC 1.1.1.193). Catalysed by diaminohydroxyphosphoribosylaminopyrimidine deaminase / 5-amino-6-(5-phosphoribosylamino)uracil reductase: 137819021, 137824174.
(4) 5-Amino-6-(5'-phospho-D-ribitylamino)uracil => 5-Amino-6-(1-D-ribitylamino)uracil. 5-Amino-6-(5'-phospho-D-ribitylamino)uracil + H2O <=> 5-Amino-6-(1-D-ribitylamino)uracil + Orthophosphate (R07280, EC 3.1.3.104). Catalysed by FMN hydrolase / 5-amino-6-(5-phospho-D-ribitylamino)uracil phosphatase: FHY1 (137826331); 5-amino-6-(5-phospho-D-ribitylamino)uracil phosphatase: 137812631.
(5) New starting compound: D-Ribulose 5-phosphate => L-3,4-Dihydroxybutan-2-one 4-phosphate. D-Ribulose 5-phosphate <=> L-3,4-Dihydroxybutan-2-one 4-phosphate + Formate (R07281, EC 4.1.99.12). Catalysed by 3,4-dihydroxy 2-butanone 4-phosphate synthase / GTP cyclohydrolase II: 137809793, 137811873, RIBA3, 137832768.
(6) 5-Amino-6-(1-D-ribitylamino)uracil + L-3,4-Dihydroxybutan-2-one 4-phosphate => 6,7-Dimethyl-8-(D-ribityl)lumazine. 5-Amino-6-(1-D-ribitylamino)uracil + L-3,4-Dihydroxybutan-2-one 4-phosphate <=> 6,7-Dimethyl-8-(D-ribityl)lumazine + 2 H2O + Orthophosphate (R04457, EC 2.5.1.78). Catalysed by 6,7-dimethyl-8-ribityllumazine synthase: COS1 (137811704).
(7) 6,7-Dimethyl-8-(D-ribityl)lumazine => Riboflavin. 2 6,7-Dimethyl-8-(D-ribityl)lumazine <=> Riboflavin + 5-Amino-6-(1-D-ribitylamino)uracil (R00066, EC 2.5.1.9). Catalysed by riboflavin synthase: 137823946.
(8) Riboflavin => FMN. ATP + Riboflavin <=> ADP + FMN (R00549, EC 2.7.1.26). Catalysed by riboflavin kinase / FMN hydrolase: FMN/FHY (137811974), 137835397.
(9) FMN => FAD. ATP + FMN <=> Diphosphate + FAD (R00161, EC 2.7.7.2). Catalysed by FAD synthetase: 137830174.

Ascorbate biosynthesis, plants, fructose-6P => ascorbate (module M00114, complete in this genome):
(1) D-Fructose 6-phosphate => D-Mannose 6-phosphate. D-Mannose 6-phosphate <=> D-Fructose 6-phosphate (R00772, EC 5.3.1.8). Catalysed by mannose-6-phosphate isomerase: 137827294.
(2) D-Mannose 6-phosphate <=> D-Mannose 1-phosphate (R01818, EC 5.4.2.8). Catalysed by phosphomannomutase: PMM (137823474).
(3) D-Mannose 1-phosphate => GDP-mannose. GTP + D-Mannose 1-phosphate <=> Diphosphate + GDP-mannose (R00885, EC 2.7.7.13). Catalysed by mannose-1-phosphate guanylyltransferase: 137815018, 137820814, 137823916, 137836836.
(4) GDP-mannose <=> GDP-L-galactose (R00889, EC 5.1.3.18). Catalysed by GDP-D-mannose 3', 5'-epimerase: 137829918, GME (137831802).
(5) GDP-L-galactose => beta-L-Galactose 1-phosphate. GDP-L-galactose + D-Mannose 1-phosphate <=> beta-L-Galactose 1-phosphate + GDP-mannose (R07678, EC 2.7.7.69). Catalysed by GDP-L-galactose phosphorylase: VTC5 (137823646), 137831256.
(6) beta-L-Galactose 1-phosphate => L-Galactose. beta-L-Galactose 1-phosphate + H2O <=> L-Galactose + Orthophosphate (R07674, EC 3.1.3.93). Catalysed by inositol-phosphate phosphatase / L-galactose 1-phosphate phosphatase: VTC4 (137806762), 137832165.
(7) L-Galactose => L-Galactono-1,4-lactone. L-Galactose + NAD+ <=> L-Galactono-1,4-lactone + NADH + H+ (R07675, EC 1.1.1.316). Catalysed by L-galactose dehydrogenase: 137811924.
(8) L-Galactono-1,4-lactone => Ascorbate. L-Galactono-1,4-lactone + 2 Ferricytochrome c <=> Ascorbate + 2 Ferrocytochrome c + 2 H+ (R00640, EC 1.3.2.3). Catalysed by L-galactono-1,4-lactone dehydrogenase: GLDH (137830507).

Tetrahydrofolate biosynthesis, GTP => THF (module M00126, complete in this genome):
(1) GTP => Formamidopyrimidine nucleoside triphosphate. GTP + H2O <=> Formamidopyrimidine nucleoside triphosphate (R00428, EC 3.5.4.16). Catalysed by GTP cyclohydrolase IA: 137818829, 137824107.
(2) Formamidopyrimidine nucleoside triphosphate => 2,5-Diaminopyrimidine nucleoside triphosphate. Formamidopyrimidine nucleoside triphosphate + H2O <=> 2,5-Diaminopyrimidine nucleoside triphosphate + Formate (R05046, EC 3.5.4.16). Catalysed by GTP cyclohydrolase IA: 137818829, 137824107.
(3) 2,5-Diaminopyrimidine nucleoside triphosphate <=> 2,5-Diamino-6-(5'-triphosphoryl-3',4'-trihydroxy-2'-oxopentyl)-amino-4-oxopyrimidine (R05048, EC 3.5.4.16). Catalysed by GTP cyclohydrolase IA: 137818829, 137824107.
(4) 2,5-Diamino-6-(5'-triphosphoryl-3',4'-trihydroxy-2'-oxopentyl)-amino-4-oxopyrimidine => 7,8-Dihydroneopterin 3'-triphosphate. 7,8-Dihydroneopterin 3'-triphosphate + H2O <=> 2,5-Diamino-6-(5'-triphosphoryl-3',4'-trihydroxy-2'-oxopentyl)-amino-4-oxopyrimidine (R04639, EC 3.5.4.16). Catalysed by GTP cyclohydrolase IA: 137818829, 137824107.
(5) 7,8-Dihydroneopterin 3'-triphosphate => Dihydroneopterin phosphate. Reaction R04638. No gene is listed for this step.
(6) Dihydroneopterin phosphate => 7,8-Dihydroneopterin. Reaction R04621. No gene is listed for this step.
Alternative to steps 5-6: 7,8-Dihydroneopterin 3'-triphosphate => 7,8-Dihydroneopterin. 7,8-Dihydroneopterin 3'-triphosphate + 3 H2O <=> 7,8-Dihydroneopterin + 3 Orthophosphate (R04620, EC 3.1.3.1). Catalysed by alkaline phosphatase D: 137823688.
(7) 7,8-Dihydroneopterin => 6-(Hydroxymethyl)-7,8-dihydropterin. 7,8-Dihydroneopterin <=> Glycolaldehyde + 6-(Hydroxymethyl)-7,8-dihydropterin (R03504, EC 4.1.2.25). Catalysed by 7,8-dihydroneopterin aldolase/epimerase/oxygenase: 137814647, 137814718.
(8) 6-(Hydroxymethyl)-7,8-dihydropterin => 6-Hydroxymethyl-7,8-dihydropterin diphosphate. ATP + 6-(Hydroxymethyl)-7,8-dihydropterin <=> AMP + 6-Hydroxymethyl-7,8-dihydropterin diphosphate (R03503, EC 2.7.6.3). Catalysed by 2-amino-4-hydroxy-6-hydroxymethyldihydropteridine diphosphokinase / dihydropteroate synthase: 137830670.
(9) From the product of step 7: 6-(Hydroxymethyl)-7,8-dihydropterin => Dihydropteroate. 6-(Hydroxymethyl)-7,8-dihydropterin + 4-Aminobenzoate <=> Dihydropteroate + H2O (R03066, EC 2.5.1.15). Catalysed by 2-amino-4-hydroxy-6-hydroxymethyldihydropteridine diphosphokinase / dihydropteroate synthase: 137830670.
(10) From the product of step 8: 6-Hydroxymethyl-7,8-dihydropterin diphosphate => Dihydropteroate. 6-Hydroxymethyl-7,8-dihydropterin diphosphate + 4-Aminobenzoate <=> Diphosphate + Dihydropteroate (R03067, EC 2.5.1.15). Catalysed by 2-amino-4-hydroxy-6-hydroxymethyldihydropteridine diphosphokinase / dihydropteroate synthase: 137830670.
(11) Dihydropteroate => Dihydrofolate. ATP + Dihydropteroate + L-Glutamate <=> ADP + Orthophosphate + Dihydrofolate (R02237, EC 6.3.2.12, 6.3.2.17). Catalysed by folylpolyglutamate synthase: DFB (137824122), DFC (137830528); dihydrofolate synthase: GLA1 (137813420).
(12) Dihydrofolate <=> Tetrahydrofolate. Tetrahydrofolate + NAD+ <=> Dihydrofolate + NADH + H+ (R00936, EC 1.5.1.3). Catalysed by dihydrofolate reductase / thymidylate synthase: 137820114, 137830007. Alternatively: Tetrahydrofolate + NADP+ <=> Dihydrofolate + NADPH + H+ (R00939, EC 1.5.1.3). Catalysed by dihydrofolate reductase / thymidylate synthase: 137820114, 137830007.

Tocopherol/tocotorienol biosynthesis, homogentisate + phytyl/geranylgeranyl-PP => tocopherol/tocotorienol (module M00112, complete in this genome):
(1) Phytyl diphosphate + Homogentisate => 2-Methyl-6-phytylquinol. Phytyl diphosphate + Homogentisate <=> 2-Methyl-6-phytylquinol + Diphosphate + CO2 (R07500, EC 2.5.1.115). Catalysed by homogentisate phytyltransferase / homogentisate geranylgeranyltransferase: HPT1 (137807319), 137819437, 137828278, 137828446, 137829427, 137829429, 137829430, 137830338.
(2) 2-Methyl-6-phytylquinol => 2,3-Dimethyl-5-phytylquinol. 2-Methyl-6-phytylquinol + S-Adenosyl-L-methionine <=> 2,3-Dimethyl-5-phytylquinol + S-Adenosyl-L-homocysteine (R07501, EC 2.1.1.295). Catalysed by MPBQ/MSBQ methyltransferase: 137827583, APG1 (137829765).
(3) 2,3-Dimethyl-5-phytylquinol <=> gamma-Tocopherol (R07502, EC 5.5.1.24). Catalysed by tocopherol cyclase: VTE1 (137822946).
(4) gamma-Tocopherol => alpha-Tocopherol. S-Adenosyl-L-methionine + gamma-Tocopherol <=> S-Adenosyl-L-homocysteine + alpha-Tocopherol (R07236, EC 2.1.1.95). Catalysed by tocopherol O-methyltransferase: 137817856, 137818558.
(5) From the product of step 1: 2-Methyl-6-phytylquinol <=> delta-Tocopherol (R07503, EC 5.5.1.24). Catalysed by tocopherol cyclase: VTE1.
(6) delta-Tocopherol => beta-Tocopherol. delta-Tocopherol + S-Adenosyl-L-methionine <=> beta-Tocopherol + S-Adenosyl-L-homocysteine (R07504, EC 2.1.1.95). Catalysed by tocopherol O-methyltransferase: 137817856, 137818558.
(7) From the substrate of step 1: Geranylgeranyl diphosphate + Homogentisate => 6-Geranylgeranyl-2-methylbenzene-1,4-diol. Geranylgeranyl diphosphate + Homogentisate <=> Diphosphate + 6-Geranylgeranyl-2-methylbenzene-1,4-diol + CO2 (R10708, EC 2.5.1.116). Catalysed by homogentisate phytyltransferase / homogentisate geranylgeranyltransferase: HPT1, 137819437, 137828278, 137828446, 137829427, 137829429, 137829430, 137830338.
(8) 6-Geranylgeranyl-2-methylbenzene-1,4-diol => 6-Geranylgeranyl-2,3-dimethylbenzene-1,4-diol. S-Adenosyl-L-methionine + 6-Geranylgeranyl-2-methylbenzene-1,4-diol <=> S-Adenosyl-L-homocysteine + 6-Geranylgeranyl-2,3-dimethylbenzene-1,4-diol (R10710, EC 2.1.1.295). Catalysed by MPBQ/MSBQ methyltransferase: 137827583, APG1.
(9) 6-Geranylgeranyl-2,3-dimethylbenzene-1,4-diol => gamma-Tocotrienol. gamma-Tocotrienol <=> 6-Geranylgeranyl-2,3-dimethylbenzene-1,4-diol (R10624, EC 5.5.1.24). Catalysed by tocopherol cyclase: VTE1.
(10) gamma-Tocotrienol => alpha-Tocotrienol. S-Adenosyl-L-methionine + gamma-Tocotrienol <=> S-Adenosyl-L-homocysteine + alpha-Tocotrienol (R10491, EC 2.1.1.95). Catalysed by tocopherol O-methyltransferase: 137817856, 137818558.
(11) From the product of step 7: 6-Geranylgeranyl-2-methylbenzene-1,4-diol => delta-Tocotrienol. delta-Tocotrienol <=> 6-Geranylgeranyl-2-methylbenzene-1,4-diol (R10623, EC 5.5.1.24). Catalysed by tocopherol cyclase: VTE1.
(12) delta-Tocotrienol => beta-Tocotrienol. S-Adenosyl-L-methionine + delta-Tocotrienol <=> S-Adenosyl-L-homocysteine + beta-Tocotrienol (R10492, EC 2.1.1.95). Catalysed by tocopherol O-methyltransferase: 137817856, 137818558.

Thiamine biosynthesis, plants, AIR (+ NAD+) => TMP/thiamine/TPP (module M00897, complete in this genome):
(1) Glycine + NAD+ => ADP-5-ethyl-4-methylthiazole-2-carboxylate. NAD+ + Glycine + [Protein]-L-cysteine <=> ADP-5-ethyl-4-methylthiazole-2-carboxylate + Nicotinamide + [Protein]-dehydroalanine + 3 H2O (R10685, EC 2.4.2.60). Catalysed by cysteine-dependent adenosine diphosphate thiazole synthase: THI1 (137827695), 137829537.
(2) ADP-5-ethyl-4-methylthiazole-2-carboxylate => 2-(2-Carboxy-4-methylthiazol-5-yl)ethyl phosphate. Reaction R10711. No gene is listed for this step.
(3) New starting compound: Aminoimidazole ribotide => 4-Amino-2-methyl-5-(phosphooxymethyl)pyrimidine. Aminoimidazole ribotide + S-Adenosyl-L-methionine <=> 4-Amino-2-methyl-5-(phosphooxymethyl)pyrimidine + 5'-Deoxyadenosine + L-Methionine + Formate + CO (R03472, EC 4.1.99.17). Catalysed by phosphomethylpyrimidine synthase: THIC (137831450).
(4) 4-Amino-2-methyl-5-(phosphooxymethyl)pyrimidine => 4-Amino-5-hydroxymethyl-2-methylpyrimidine diphosphate. ATP + 4-Amino-2-methyl-5-(phosphooxymethyl)pyrimidine <=> ADP + 4-Amino-5-hydroxymethyl-2-methylpyrimidine diphosphate (R04509, EC 2.7.4.7). Catalysed by hydroxymethylpyrimidine kinase / phosphomethylpyrimidine kinase / thiamine-phosphate diphosphorylase: TH1 (137832890).
(5) 4-Amino-5-hydroxymethyl-2-methylpyrimidine diphosphate + 2-(2-Carboxy-4-methylthiazol-5-yl)ethyl phosphate => Thiamin monophosphate. 4-Amino-5-hydroxymethyl-2-methylpyrimidine diphosphate + 2-(2-Carboxy-4-methylthiazol-5-yl)ethyl phosphate <=> Thiamin monophosphate + Diphosphate + CO2 (R10712, EC 2.5.1.3). Catalysed by hydroxymethylpyrimidine kinase / phosphomethylpyrimidine kinase / thiamine-phosphate diphosphorylase: TH1.
(6) Thiamin monophosphate => Thiamine. Thiamin monophosphate + H2O <=> Thiamine + Orthophosphate (R02135, EC 3.1.3.100). Catalysed by thiamine phosphate phosphatase / amino-HMP aminohydrolase: 137824136.
(7) Thiamine => Thiamin diphosphate. ATP + Thiamine <=> AMP + Thiamin diphosphate (R00619, EC 2.7.6.2). Catalysed by thiamine pyrophosphokinase: TPK1 (137814730).

Pyrimidine ribonucleotide biosynthesis, UMP => UDP/UTP,CDP/CTP (module M00052, complete in this genome):
(1) UMP <=> UDP. ATP + UMP <=> ADP + UDP (R00158, EC 2.7.4.14, 2.7.4.22). Catalysed by uridylate kinase: 137812468; UMP-CMP kinase: 137818736, 137820587.
(2) UDP <=> UTP. ATP + UDP <=> ADP + UTP (R00156, EC 2.7.4.6). Catalysed by nucleoside-diphosphate kinase: NDPK2 (137807947), NDPK1 (137818613).
(3) UTP => CTP. ATP + UTP + Ammonia <=> ADP + Orthophosphate + CTP (R00571, EC 6.3.4.2). Catalysed by CTP synthase: 137808377, 137808573, 137830217, 137834946. Alternatively: ATP + UTP + L-Glutamine + H2O <=> ADP + Orthophosphate + CTP + L-Glutamate (R00573, EC 6.3.4.2). Catalysed by CTP synthase: 137808377, 137808573, 137830217, 137834946.
(4) CTP <=> CDP. ATP + CDP <=> ADP + CTP (R00570, EC 2.7.4.6). Catalysed by nucleoside-diphosphate kinase: NDPK2, NDPK1.

NAD biosynthesis, aspartate => quinolinate => NAD (module M00115, complete in this genome):
(1) L-Aspartate => Iminoaspartate. L-Aspartate + Oxygen <=> Iminoaspartate + Hydrogen peroxide (R00481, EC 1.4.3.16). Catalysed by L-aspartate oxidase: AO (137836744).
(2) Iminoaspartate => Quinolinate. Quinolinate + 2 H2O + Orthophosphate <=> Iminoaspartate + Glycerone phosphate (R04292, EC 2.5.1.72). Catalysed by quinolinate synthase: QS (137807892).
(3) Quinolinate => Nicotinate D-ribonucleotide. Nicotinate D-ribonucleotide + Diphosphate + CO2 <=> Quinolinate + 5-Phospho-alpha-D-ribose 1-diphosphate (R03348, EC 2.4.2.19). Catalysed by nicotinate-nucleotide pyrophosphorylase (carboxylating): QPT (137806206).
(4) Nicotinate D-ribonucleotide => Deamino-NAD+. ATP + Nicotinate D-ribonucleotide <=> Diphosphate + Deamino-NAD+ (R03005, EC 2.7.7.1, 2.7.7.18). Catalysed by nicotinamide mononucleotide adenylyltransferase: NMNAT (137826323).
(5) Deamino-NAD+ => NAD+. ATP + Deamino-NAD+ + L-Glutamine + H2O <=> AMP + Diphosphate + NAD+ + L-Glutamate (R00257, EC 6.3.5.1). Catalysed by NAD+ synthase (glutamine-hydrolysing): 137812753.

Biotin biosynthesis, pimeloyl-ACP/CoA => biotin (module M00123, complete in this genome):
(1) Pimeloyl-[acyl-carrier protein] => 8-Amino-7-oxononanoate. Pimeloyl-[acyl-carrier protein] + L-Alanine <=> 8-Amino-7-oxononanoate + Acyl-carrier protein + CO2 (R10124, EC 2.3.1.47). Catalysed by 8-amino-7-oxononanoate synthase: BIOF (137834659).
(2) New starting compound: Pimeloyl-CoA => 8-Amino-7-oxononanoate. Pimeloyl-CoA + L-Alanine <=> 8-Amino-7-oxononanoate + CoA + CO2 (R03210, EC 2.3.1.47). Catalysed by 8-amino-7-oxononanoate synthase: BIOF.
(3) 8-Amino-7-oxononanoate => 7,8-Diaminononanoate. S-Adenosyl-L-methionine + 8-Amino-7-oxononanoate <=> S-Adenosyl-4-methylthio-2-oxobutanoate + 7,8-Diaminononanoate (R03231, EC 2.6.1.62). Catalysed by bifunctional dethiobiotin synthetase / spermidine---8-amino-7-oxononanoate transaminase: BIO1 (137807356).
(4) 7,8-Diaminononanoate => Dethiobiotin. ATP + 7,8-Diaminononanoate + CO2 <=> ADP + Orthophosphate + Dethiobiotin (R03182, EC 6.3.3.3). Catalysed by bifunctional dethiobiotin synthetase / spermidine---8-amino-7-oxononanoate transaminase: BIO1.
(5) Dethiobiotin => Biotin. Dethiobiotin + Sulfur donor + 2 S-Adenosyl-L-methionine + 2 e- + 2 H+ <=> Biotin + 2 L-Methionine + 2 5'-Deoxyadenosine (R01078, EC 2.8.1.6). Catalysed by biotin synthase: BIO2 (137814020).

Molybdenum cofactor biosynthesis, GTP => molybdenum cofactor (module M00880, complete in this genome):
(1) GTP => (8S)-3',8-Cyclo-7,8-dihydroguanosine 5'-triphosphate. GTP + S-Adenosyl-L-methionine + Reduced acceptor <=> (8S)-3',8-Cyclo-7,8-dihydroguanosine 5'-triphosphate + 5'-Deoxyadenosine + L-Methionine + Acceptor (R09394, EC 4.1.99.22). Catalysed by GTP 3',8-cyclase: CNX2 (137834920), 137834924.
(2) (8S)-3',8-Cyclo-7,8-dihydroguanosine 5'-triphosphate => Precursor Z. (8S)-3',8-Cyclo-7,8-dihydroguanosine 5'-triphosphate + H2O <=> Precursor Z + Diphosphate (R11372, EC 4.6.1.17). Catalysed by cyclic pyranopterin monophosphate synthase: CNX3 (137828637).
(3) Precursor Z => Molybdopterin. Precursor Z + 2 Thiocarboxy-[sulfur-carrier protein] <=> Molybdopterin + 2 Sulfur-carrier protein (R09395, EC 2.8.1.12). Catalysed by molybdopterin synthase catalytic subunit: 137831027.
(4) Molybdopterin => Adenylated molybdopterin. ATP + Molybdopterin <=> Diphosphate + Adenylated molybdopterin (R09726, EC 2.7.7.75). Catalysed by gephyrin: B73 (137823738).
(5) Adenylated molybdopterin => Molybdoenzyme molybdenum cofactor. Adenylated molybdopterin + Molybdate <=> Molybdoenzyme molybdenum cofactor + AMP + H2O (R09735, EC 2.10.1.1). Catalysed by gephyrin: B73.

Adenine ribonucleotide biosynthesis, IMP => ADP,ATP (module M00049, complete in this genome):
(1) IMP => N6-(1,2-Dicarboxyethyl)-AMP. GTP + IMP + L-Aspartate <=> GDP + Orthophosphate + N6-(1,2-Dicarboxyethyl)-AMP (R01135, EC 6.3.4.4). Catalysed by adenylosuccinate synthase: ADSS (137814078).
(2) N6-(1,2-Dicarboxyethyl)-AMP => AMP. N6-(1,2-Dicarboxyethyl)-AMP <=> Fumarate + AMP (R01083, EC 4.3.2.2). Catalysed by adenylosuccinate lyase: 137823639.
(3) AMP => ADP. ATP + AMP <=> 2 ADP (R00127, EC 2.7.4.3). Catalysed by adenylate kinase: ADK1 (137807952), 137813711, ADK (137814415), 137820717, 137829574, AMK2 (137831356); adenylate kinase: AAK6 (137837506).
(4) ADP => ATP. ATP + NDP <=> ADP + Nucleoside triphosphate (R00331, EC 2.7.4.6). Catalysed by nucleoside-diphosphate kinase: NDPK2, NDPK1.

C1-unit interconversion, prokaryotes (module M00140, complete in this genome):
(1) Tetrahydrofolate => 5,10-Methylenetetrahydrofolate. 5,10-Methylenetetrahydrofolate + Glycine + H2O <=> Tetrahydrofolate + L-Serine (R00945, EC 2.1.2.1). Catalysed by glycine hydroxymethyltransferase: 137806458, SHM1 (137808695), 137815308, 137820916, 137826224, SHM3 (137832422), 137832886.
(2) 5,10-Methylenetetrahydrofolate <=> 5,10-Methenyltetrahydrofolate. 5,10-Methylenetetrahydrofolate + NADP+ <=> 5,10-Methenyltetrahydrofolate + NADPH (R01220, EC 1.5.1.5). Catalysed by methylenetetrahydrofolate dehydrogenase (NADP+) / methenyltetrahydrofolate cyclohydrolase: 137814724, 137818555, EMB3127 (137823472).
(3) 5,10-Methenyltetrahydrofolate <=> 10-Formyltetrahydrofolate. 5,10-Methenyltetrahydrofolate + H2O <=> 10-Formyltetrahydrofolate + H+ (R01655, EC 3.5.4.9). Catalysed by methylenetetrahydrofolate dehydrogenase (NADP+) / methenyltetrahydrofolate cyclohydrolase: 137814724, 137818555, EMB3127.
